Pathway: Biosynthesis of cofactors - Aeromonas rivipollensis (part 2 of 2)
KEGG pathway arv01240
Organism: Aeromonas rivipollensis (Prokaryotes > Bacteria > other Gammaproteobacteria > Aeromonas)
Genes are placed on KEGG's reference pathway by orthology. The organism may not use every step.

C1-unit interconversion, prokaryotes (module M00140, complete in this genome):
2. 5,10-Methylenetetrahydrofolate <=> 5,10-Methenyltetrahydrofolate. 5,10-Methylenetetrahydrofolate + NADP+ <=> 5,10-Methenyltetrahydrofolate + NADPH (R01220, EC 1.5.1.5). Catalysed by methylenetetrahydrofolate dehydrogenase (NADP+) / methenyltetrahydrofolate cyclohydrolase: C7N77_13080.
3. 5,10-Methenyltetrahydrofolate <=> 10-Formyltetrahydrofolate. 5,10-Methenyltetrahydrofolate + H2O <=> 10-Formyltetrahydrofolate + H+ (R01655, EC 3.5.4.9). Catalysed by methylenetetrahydrofolate dehydrogenase (NADP+) / methenyltetrahydrofolate cyclohydrolase: C7N77_13080.
4. 10-Formyltetrahydrofolate => Tetrahydrofolate. Tetrahydrofolate + Formate + ATP <=> ADP + Orthophosphate + 10-Formyltetrahydrofolate (R00943, EC 6.3.4.3). Catalysed by formate--tetrahydrofolate ligase: C7N77_17825.

Lipoic acid biosynthesis, plants and bacteria, octanoyl-ACP => dihydrolipoyl-E2/H (module M00881, complete in this genome):
1. Octanoyl-[acp] => [Lipoyl-carrier protein E2]-N6-octanoyl-L-lysine. Octanoyl-[acp] + Lipoyl-carrier protein E2 <=> [Lipoyl-carrier protein E2]-N6-octanoyl-L-lysine + Acyl-carrier protein (R12427, EC 2.3.1.181). Catalysed by lipoyl(octanoyl) transferase: C7N77_19670.
2. [Lipoyl-carrier protein E2]-N6-octanoyl-L-lysine => Enzyme N6-(dihydrolipoyl)lysine. [Lipoyl-carrier protein E2]-N6-octanoyl-L-lysine + [Fe-S] cluster scaffold protein carrying a [4Fe-4S]2+ cluster + 2 S-Adenosyl-L-methionine + 2 Reduced [2Fe-2S] ferredoxin + 8 H+ <=> Enzyme N6-(dihydrolipoyl)lysine + [Fe-S] cluster scaffold protein + 2 Hydrogen sulfide + 4 Fe2+ + 2 L-Methionine + 2 5'-Deoxyadenosine + 2 Oxidized [2Fe-2S] ferredoxin (R12423, EC 2.8.1.8). Catalysed by lipoyl synthase: lipA (C7N77_19680).
3. From the substrate of step 1: Octanoyl-[acp] => [Glycine cleavage system H]-N6-octanoyl-L-lysine. Octanoyl-[acp] + Glycine cleavage system H <=> [Glycine cleavage system H]-N6-octanoyl-L-lysine + Acyl-carrier protein (R12428, EC 2.3.1.181). Catalysed by lipoyl(octanoyl) transferase: C7N77_19670.
4. [Glycine cleavage system H]-N6-octanoyl-L-lysine => Dihydrolipoylprotein. [Glycine cleavage system H]-N6-octanoyl-L-lysine + [Fe-S] cluster scaffold protein carrying a [4Fe-4S]2+ cluster + 2 S-Adenosyl-L-methionine + 2 Reduced [2Fe-2S] ferredoxin + 8 H+ <=> Dihydrolipoylprotein + [Fe-S] cluster scaffold protein + 2 Hydrogen sulfide + 4 Fe2+ + 2 L-Methionine + 2 5'-Deoxyadenosine + 2 Oxidized [2Fe-2S] ferredoxin (R12424, EC 2.8.1.8). Catalysed by lipoyl synthase: lipA.

Menaquinone biosynthesis, chorismate (+ polyprenyl-PP) => menaquinol (module M00116, partly present):
1. Chorismate <=> Isochorismate (R01717, EC 5.4.4.2). Catalysed by menaquinone-specific isochorismate synthase: C7N77_02040.
2. Isochorismate => 2-Succinyl-5-enolpyruvyl-6-hydroxy-3-cyclohexene-1-carboxylate. Reaction R08165. No gene is listed for this step.
3. 2-Succinyl-5-enolpyruvyl-6-hydroxy-3-cyclohexene-1-carboxylate => (1R,6R)-6-Hydroxy-2-succinylcyclohexa-2,4-diene-1-carboxylate. 2-Succinyl-5-enolpyruvyl-6-hydroxy-3-cyclohexene-1-carboxylate <=> (1R,6R)-6-Hydroxy-2-succinylcyclohexa-2,4-diene-1-carboxylate + Pyruvate (R08166, EC 4.2.99.20). Catalysed by 2-succinyl-6-hydroxy-2,4-cyclohexadiene-1-carboxylate synthase: menH (C7N77_02050).
4. (1R,6R)-6-Hydroxy-2-succinylcyclohexa-2,4-diene-1-carboxylate => 2-Succinylbenzoate. 2-Succinylbenzoate + H2O <=> (1R,6R)-6-Hydroxy-2-succinylcyclohexa-2,4-diene-1-carboxylate (R04031, EC 4.2.1.113). Catalysed by o-succinylbenzoate synthase: menC (C7N77_02060).
5. 2-Succinylbenzoate => 2-Succinylbenzoyl-CoA. ATP + 2-Succinylbenzoate + CoA <=> AMP + Diphosphate + 2-Succinylbenzoyl-CoA (R04030, EC 6.2.1.26). Catalysed by o-succinylbenzoate---CoA ligase: C7N77_02065.
6. 2-Succinylbenzoyl-CoA => 1,4-Dihydroxy-2-naphthoyl-CoA. 2-Succinylbenzoyl-CoA <=> 1,4-Dihydroxy-2-naphthoyl-CoA + H2O (R07263, EC 4.1.3.36). Catalysed by naphthoate synthase: C7N77_02055.
7. 1,4-Dihydroxy-2-naphthoyl-CoA => 1,4-Dihydroxy-2-naphthoate. 1,4-Dihydroxy-2-naphthoyl-CoA + H2O <=> 1,4-Dihydroxy-2-naphthoate + CoA (R07262, EC 3.1.2.28). Catalysed by 1,4-dihydroxy-2-naphthoyl-CoA hydrolase: C7N77_12415.
8. 1,4-Dihydroxy-2-naphthoate + all-trans-Polyprenyl diphosphate => Demethylmenaquinol. all-trans-Polyprenyl diphosphate + 1,4-Dihydroxy-2-naphthoate <=> Demethylmenaquinol + Diphosphate + CO2 (R10757, EC 2.5.1.74). Catalysed by 1,4-dihydroxy-2-naphthoate polyprenyltransferase: C7N77_02035.
9. Demethylmenaquinol => Menaquinol. Demethylmenaquinol + S-Adenosyl-L-methionine <=> Menaquinol + S-Adenosyl-L-homocysteine (R09736, EC 2.1.1.163). Catalysed by demethylmenaquinone methyltransferase / 2-methoxy-6-polyprenyl-1,4-benzoquinol methylase: C7N77_04365.

Ubiquinone biosynthesis, prokaryotes, chorismate (+ polyprenyl-PP) => ubiquinol (module M00117, partly present):
1. Chorismate <=> 4-Hydroxybenzoate. Reaction R01302. No gene is listed for this step.
2. 4-Hydroxybenzoate + all-trans-Polyprenyl diphosphate => 4-Hydroxy-3-polyprenylbenzoate. all-trans-Polyprenyl diphosphate + 4-Hydroxybenzoate <=> 4-Hydroxy-3-polyprenylbenzoate + Diphosphate (R05000, EC 2.5.1.39). Catalysed by 4-hydroxybenzoate polyprenyltransferase: ubiA (C7N77_03655).
3. 4-Hydroxy-3-polyprenylbenzoate => 2-Polyprenylphenol. 2-Polyprenylphenol + CO2 <=> 4-Hydroxy-3-polyprenylbenzoate (R04985, EC 4.1.1.98). Catalysed by 4-hydroxy-3-polyprenylbenzoate decarboxylase: C7N77_04450; flavin prenyltransferase: C7N77_07740.
4. 2-Polyprenylphenol => 2-Polyprenyl-6-hydroxyphenol. 2-Polyprenylphenol + NADPH + H+ + Oxygen <=> 2-Polyprenyl-6-hydroxyphenol + NADP+ + H2O (R08768, EC 1.14.13.240). Catalysed by 2-polyprenylphenol 6-hydroxylase: C7N77_12545.
5. 2-Polyprenyl-6-hydroxyphenol => 2-Polyprenyl-6-methoxyphenol. 2-Polyprenyl-6-hydroxyphenol + S-Adenosyl-L-methionine <=> 2-Polyprenyl-6-methoxyphenol + S-Adenosyl-L-homocysteine (R08769, EC 2.1.1.222). Catalysed by 2-polyprenyl-6-hydroxyphenyl methylase / 3-demethylubiquinone-9 3-methyltransferase: C7N77_13845.
6. 2-Polyprenyl-6-methoxyphenol => 2-Methoxy-6-all-trans-polyprenyl-1,4-benzoquinol. 2-Polyprenyl-6-methoxyphenol + Oxygen <=> 2-Methoxy-6-all-trans-polyprenyl-1,4-benzoquinol + H2O (R12658, EC 1.14.13.-). Catalysed by 2-octaprenyl-6-methoxyphenol hydroxylase: C7N77_12540.
7. 2-Methoxy-6-all-trans-polyprenyl-1,4-benzoquinol => 5-Methoxy-2-methyl-3-(all-trans-polyprenyl)benzene-1,4-diol. S-Adenosyl-L-methionine + 2-Methoxy-6-all-trans-polyprenyl-1,4-benzoquinol <=> S-Adenosyl-L-homocysteine + 5-Methoxy-2-methyl-3-(all-trans-polyprenyl)benzene-1,4-diol (R09737, EC 2.1.1.201). Catalysed by demethylmenaquinone methyltransferase / 2-methoxy-6-polyprenyl-1,4-benzoquinol methylase: C7N77_04365.
8. 5-Methoxy-2-methyl-3-(all-trans-polyprenyl)benzene-1,4-diol => 3-Demethylubiquinol. 5-Methoxy-2-methyl-3-(all-trans-polyprenyl)benzene-1,4-diol + Reduced acceptor + Oxygen <=> 3-Demethylubiquinol + Acceptor + H2O (R12067, EC 1.14.99.60). Catalysed by 3-demethoxyubiquinol 3-hydroxylase: ubiF (C7N77_19565).
9. 3-Demethylubiquinol => Ubiquinol. S-Adenosyl-L-methionine + 3-Demethylubiquinol <=> S-Adenosyl-L-homocysteine + Ubiquinol (R12657, EC 2.1.1.64). Catalysed by 2-polyprenyl-6-hydroxyphenyl methylase / 3-demethylubiquinone-9 3-methyltransferase: C7N77_13845.

Pimeloyl-ACP biosynthesis, BioC-BioH pathway, malonyl-ACP => pimeloyl-ACP (module M00572, partly present):
1. Malonyl-[acyl-carrier protein] => Malonyl-[acp] methyl ester. S-Adenosyl-L-methionine + Malonyl-[acyl-carrier protein] <=> S-Adenosyl-L-homocysteine + Malonyl-[acp] methyl ester (R09543, EC 2.1.1.197). Catalysed by malonyl-CoA O-methyltransferase: bioC (C7N77_18390).
2. Malonyl-[acp] methyl ester => 3-Ketoglutaryl-[acp] methyl ester. Malonyl-[acp] methyl ester + Malonyl-[acyl-carrier protein] <=> 3-Ketoglutaryl-[acp] methyl ester + CO2 + Acyl-carrier protein (R10115, EC 2.3.1.179, 2.3.1.41). Catalysed by 3-oxoacyl-[acyl-carrier-protein] synthase I: C7N77_15760; 3-oxoacyl-[acyl-carrier-protein] synthase II: fabF (C7N77_14240).
3. 3-Ketoglutaryl-[acp] methyl ester => 3-Hydroxyglutaryl-[acp] methyl ester. 3-Ketoglutaryl-[acp] methyl ester + NADPH + H+ <=> 3-Hydroxyglutaryl-[acp] methyl ester + NADP+ (R10116, EC 1.1.1.100). Catalysed by 3-oxoacyl-[acyl-carrier protein] reductase: C7N77_06475, fabG (C7N77_14250), C7N77_15140.
4. 3-Hydroxyglutaryl-[acp] methyl ester => Enoylglutaryl-[acp] methyl ester. 3-Hydroxyglutaryl-[acp] methyl ester <=> Enoylglutaryl-[acp] methyl ester + H2O (R10117, EC 4.2.1.59). Catalysed by 3-hydroxyacyl-[acyl-carrier-protein] dehydratase: fabZ (C7N77_09295).
5. Enoylglutaryl-[acp] methyl ester => Glutaryl-[acp] methyl ester. Reaction R10118. No gene is listed for this step.
6. Glutaryl-[acp] methyl ester => 3-Ketopimeloyl-[acp] methyl ester. Glutaryl-[acp] methyl ester + Malonyl-[acyl-carrier protein] <=> 3-Ketopimeloyl-[acp] methyl ester + CO2 + Acyl-carrier protein (R10119, EC 2.3.1.179, 2.3.1.41). Catalysed by 3-oxoacyl-[acyl-carrier-protein] synthase I: C7N77_15760; 3-oxoacyl-[acyl-carrier-protein] synthase II: fabF.
7. 3-Ketopimeloyl-[acp] methyl ester => 3-Hydroxypimeloyl-[acp] methyl ester. 3-Ketopimeloyl-[acp] methyl ester + NADPH + H+ <=> 3-Hydroxypimeloyl-[acp] methyl ester + NADP+ (R10120, EC 1.1.1.100). Catalysed by 3-oxoacyl-[acyl-carrier protein] reductase: C7N77_06475, fabG, C7N77_15140.
8. 3-Hydroxypimeloyl-[acp] methyl ester => Enoylpimeloyl-[acp] methyl ester. 3-Hydroxypimeloyl-[acp] methyl ester <=> Enoylpimeloyl-[acp] methyl ester + H2O (R10121, EC 4.2.1.59). Catalysed by 3-hydroxyacyl-[acyl-carrier-protein] dehydratase: fabZ.
9. Enoylpimeloyl-[acp] methyl ester => Pimeloyl-[acyl-carrier protein] methyl ester. Reaction R10122. No gene is listed for this step.
10. Pimeloyl-[acyl-carrier protein] methyl ester => Pimeloyl-[acyl-carrier protein]. Pimeloyl-[acyl-carrier protein] methyl ester + H2O <=> Pimeloyl-[acyl-carrier protein] + Methanol (R09725, EC 3.1.1.85). Catalysed by pimeloyl-[acyl-carrier protein] methyl ester esterase: bioH (C7N77_03060).

Ubiquinone biosynthesis, O2-independent, prokaryotes, chorismate (+ polyprenyl-PP) => ubiquinol (module M00989, partly present):
1. Chorismate <=> 4-Hydroxybenzoate. Reaction R01302. No gene is listed for this step.
2. 4-Hydroxybenzoate + all-trans-Polyprenyl diphosphate => 4-Hydroxy-3-polyprenylbenzoate. Reaction R05000 (ubiA), as in step 2 of module M00117.
3. 4-Hydroxy-3-polyprenylbenzoate => 2-Polyprenylphenol. Reaction R04985 (C7N77_04450, C7N77_07740), as in step 3 of module M00117.
4. 2-Polyprenylphenol => 2-Polyprenyl-6-hydroxyphenol. 2-Polyprenylphenol + Prephenate + Acceptor <=> 2-Polyprenyl-6-hydroxyphenol + Phenylpyruvate + CO2 + Reduced acceptor (R13439, EC 1.97.1.15). Catalysed by 2-(all-trans-polyprenyl)phenol 6-hydroxylase (prephenate) UbiU: C7N77_12645; 2-(all-trans-polyprenyl)phenol 6-hydroxylase (prephenate) UbiV: C7N77_12640.
5. 2-Polyprenyl-6-hydroxyphenol => 2-Polyprenyl-6-methoxyphenol. Reaction R08769 (C7N77_13845), as in step 5 of module M00117.
6. 2-Polyprenyl-6-methoxyphenol => 2-Methoxy-6-all-trans-polyprenyl-1,4-benzoquinol. 2-Polyprenyl-6-methoxyphenol + Prephenate + Acceptor <=> 2-Methoxy-6-all-trans-polyprenyl-1,4-benzoquinol + Phenylpyruvate + CO2 + Reduced acceptor (R13440, EC 1.97.1.15). Catalysed by 2-(all-trans-polyprenyl)phenol 6-hydroxylase (prephenate) UbiU: C7N77_12645; 2-(all-trans-polyprenyl)phenol 6-hydroxylase (prephenate) UbiV: C7N77_12640.
7. 2-Methoxy-6-all-trans-polyprenyl-1,4-benzoquinol => 5-Methoxy-2-methyl-3-(all-trans-polyprenyl)benzene-1,4-diol. Reaction R09737 (C7N77_04365), as in step 7 of module M00117.
8. 5-Methoxy-2-methyl-3-(all-trans-polyprenyl)benzene-1,4-diol => 3-Demethylubiquinol. 5-Methoxy-2-methyl-3-(all-trans-polyprenyl)benzene-1,4-diol + Prephenate + Acceptor <=> 3-Demethylubiquinol + Phenylpyruvate + CO2 + Reduced acceptor (R13441, EC 1.97.1.15). Catalysed by 2-(all-trans-polyprenyl)phenol 6-hydroxylase (prephenate) UbiU: C7N77_12645; 2-(all-trans-polyprenyl)phenol 6-hydroxylase (prephenate) UbiV: C7N77_12640.
9. 3-Demethylubiquinol => Ubiquinol. Reaction R12657 (C7N77_13845), as in step 9 of module M00117.

Pantothenate biosynthesis, valine/L-aspartate => pantothenate (module M00119, partly present):
1. L-Valine <=> 3-Methyl-2-oxobutanoic acid. L-Valine + 2-Oxoglutarate <=> 3-Methyl-2-oxobutanoic acid + L-Glutamate (R01214, EC 2.6.1.42). Catalysed by branched-chain amino acid aminotransferase: C7N77_04935.
2. 3-Methyl-2-oxobutanoic acid => 2-Dehydropantoate. 5,10-Methylenetetrahydrofolate + 3-Methyl-2-oxobutanoic acid + H2O <=> Tetrahydrofolate + 2-Dehydropantoate (R01226, EC 2.1.2.11). Catalysed by 3-methyl-2-oxobutanoate hydroxymethyltransferase: panB (C7N77_07775).
3. 2-Dehydropantoate => (R)-Pantoate. (R)-Pantoate + NADP+ <=> 2-Dehydropantoate + NADPH + H+ (R02472, EC 1.1.1.169). Catalysed by 2-dehydropantoate 2-reductase: C7N77_09005.
4. New starting compound: L-Aspartate => beta-Alanine. Reaction R00489. No gene is listed for this step.
5. (R)-Pantoate + beta-Alanine => Pantothenate. ATP + (R)-Pantoate + beta-Alanine <=> AMP + Diphosphate + Pantothenate (R02473, EC 6.3.2.1). Catalysed by pantoate--beta-alanine ligase: C7N77_07770.

Further reactions:
  Cob(II)yrinate a,c diamide => Adenosyl cobyrinate a,c diamide. 2 ATP + 2 Cob(II)yrinate a,c diamide + [Reduced NADPH---hemoprotein reductase] <=> 2 Triphosphate + 2 Adenosyl cobyrinate a,c diamide + [Oxidized NADPH---hemoprotein reductase] (R12184, EC 2.5.1.17). Catalysed by cob(I)alamin adenosyltransferase: C7N77_05000, C7N77_13020.
  Adenosyl cobyrinate hexaamide => Adenosyl cobinamide. ATP + Adenosyl cobyrinate hexaamide + (R)-1-Aminopropan-2-ol <=> ADP + Orthophosphate + Adenosyl cobinamide (R07302, EC 6.3.1.10). Catalysed by adenosylcobinamide-phosphate synthase: C7N77_17115.
  Adenosyl cobyrinate hexaamide => Adenosyl cobinamide phosphate. Adenosyl cobyrinate hexaamide + D-1-Aminopropan-2-ol O-phosphate + ATP <=> Adenosyl cobinamide phosphate + ADP + Orthophosphate (R06529, EC 6.3.1.10). Catalysed by adenosylcobinamide-phosphate synthase: C7N77_17115.
  Coproporphyrin III => Fe-coproporphyrin III. Fe-coproporphyrin III + 2 H+ <=> Coproporphyrin III + Fe2+ (R11329, EC 4.99.1.9). Catalysed by protoporphyrin/coproporphyrin ferrochelatase: C7N77_16150.
  D-Fructose 6-phosphate => D-Mannose 6-phosphate. D-Mannose 6-phosphate <=> D-Fructose 6-phosphate (R00772, EC 5.3.1.8). Catalysed by mannose-6-phosphate isomerase: manA (C7N77_10470).
  D-Glucose 1-phosphate => UDP-glucose. UTP + D-Glucose 1-phosphate <=> Diphosphate + UDP-glucose (R00289, EC 2.7.7.9). Catalysed by UTP--glucose-1-phosphate uridylyltransferase: galU (C7N77_00095).
  UDP-glucose => UDP-glucuronate. UDP-glucose + H2O + 2 NAD+ <=> UDP-glucuronate + 2 NADH + 2 H+ (R00286, EC 1.1.1.22). Catalysed by UDPglucose 6-dehydrogenase: C7N77_08325, C7N77_17340.
  Thiamin monophosphate => Thiamine. Thiamin monophosphate + H2O <=> Thiamine + Orthophosphate (R02135, EC 3.1.3.1). Catalysed by alkaline phosphatase: C7N77_11475, C7N77_11480.
  8-Amino-7-(carboxyamino)nonanoate => Dethiobiotin. 8-Amino-7-(carboxyamino)nonanoate + ATP <=> Dethiobiotin + ADP + Orthophosphate (R12934, EC 6.3.3.3). Catalysed by dethiobiotin synthetase: bioD.
  Dihydrolipoylprotein => Enzyme N6-(dihydrolipoyl)lysine. Dihydrolipoylprotein + Lipoyl-carrier protein E2 <=> Glycine cleavage system H + Enzyme N6-(dihydrolipoyl)lysine (R12432, EC 2.3.1.204). Catalysed by lipoyl-[GcvH]:protein N-lipoyltransferase: C7N77_09695.
  gamma-L-Glutamyl-L-cysteine => Glutathione. ATP + gamma-L-Glutamyl-L-cysteine + Glycine <=> ADP + Orthophosphate + Glutathione (R00497, EC 6.3.2.3). Catalysed by glutathione synthase: C7N77_19040.
  Chorismate => 4-Amino-4-deoxychorismate. Chorismate + L-Glutamine <=> 4-Amino-4-deoxychorismate + L-Glutamate (R01716, EC 2.6.1.85). Catalysed by para-aminobenzoate synthetase component II: C7N77_19280; para-aminobenzoate synthetase component I: pabB (C7N77_13385).
  4-Amino-4-deoxychorismate => 4-Aminobenzoate. 4-Amino-4-deoxychorismate <=> 4-Aminobenzoate + Pyruvate (R05553, EC 4.1.3.38). Catalysed by 4-amino-4-deoxychorismate lyase: pabC (C7N77_14235).
  Phylloquinone => Phylloquinol. Phylloquinone + NADH + H+ <=> Phylloquinol + NAD+ (R03816, EC 1.6.5.2). Catalysed by NAD(P)H dehydrogenase (quinone): C7N77_20705.
  Heme => Heme O. Heme + H2O + trans,trans-Farnesyl diphosphate <=> Heme O + Diphosphate (R07411, EC 2.5.1.141). Catalysed by heme o synthase: C7N77_06730, C7N77_10770.
  Heme O => Heme A. Heme O + H2O + 2 Acceptor <=> Heme A + 2 Reduced acceptor (R07412, EC 1.17.99.9). Catalysed by heme a synthase: C7N77_06725.
  GTP => 7,8-Dihydroneopterin 3'-triphosphate. GTP + H2O <=> 7,8-Dihydroneopterin 3'-triphosphate + Formate (R00424, EC 3.5.4.16). Catalysed by GTP cyclohydrolase IA: C7N77_17835.
  4-Methyl-5-(2-phosphooxyethyl)thiazole + 4-Amino-5-hydroxymethyl-2-methylpyrimidine diphosphate => Thiamin monophosphate. 4-Amino-5-hydroxymethyl-2-methylpyrimidine diphosphate + 4-Methyl-5-(2-phosphooxyethyl)thiazole <=> Diphosphate + Thiamin monophosphate (R03223, EC 2.5.1.3). Catalysed by hydroxymethylpyrimidine kinase / phosphomethylpyrimidine kinase / thiamine-phosphate diphosphorylase: C7N77_02400.
  Menaquinone => Menaquinol. Menaquinone + H+ + NADH <=> Menaquinol + NAD+ (R02964, EC 1.6.5.2). Catalysed by NAD(P)H dehydrogenase (quinone): C7N77_20705.
  NAD+ => NADP+. ATP + NAD+ <=> ADP + NADP+ (R00104, EC 2.7.1.23). Catalysed by NAD+ kinase: C7N77_10555.
  6-Hydroxymethyl-7,8-dihydropterin diphosphate => N-[(7,8-Dihydropterin-6-yl)methyl]-4-(beta-D-ribofuranosyl)aniline 5'-phosphate. 6-Hydroxymethyl-7,8-dihydropterin diphosphate + 4-(beta-D-Ribofuranosyl)aniline 5'-phosphate <=> N-[(7,8-Dihydropterin-6-yl)methyl]-4-(beta-D-ribofuranosyl)aniline 5'-phosphate + Diphosphate (R10339, EC 2.5.1.105). Catalysed by 7,8-dihydropterin-6-yl-methyl-4-(beta-D-ribofuranosyl)aminobenzene 5'-phosphate synthase: C7N77_05410.
  Dihydrofolate <=> Folate. Dihydrofolate + NAD+ <=> Folate + NADH + H+ (R02235, EC 1.5.1.3). Catalysed by dihydrofolate reductase: C7N77_20185.
  Folate => Tetrahydrofolate. Tetrahydrofolate + 2 NAD+ <=> Folate + 2 NADH + 2 H+ (R00937, EC 1.5.1.3). Catalysed by dihydrofolate reductase: C7N77_20185.
  Tetrahydrofolate <=> THF-L-glutamate. ATP + Tetrahydrofolate + L-Glutamate <=> ADP + Orthophosphate + THF-L-glutamate (R00942, EC 6.3.2.17). Catalysed by dihydrofolate synthase / folylpolyglutamate synthase: C7N77_12140.
  Folate => Tetrahydrofolate. Tetrahydrofolate + 2 NADP+ <=> Folate + 2 NADPH + 2 H+ (R00940, EC 1.5.1.3). Catalysed by dihydrofolate reductase: C7N77_20185.
  Dihydrofolate <=> Folate. Dihydrofolate + NADP+ <=> Folate + NADPH + H+ (R02236, EC 1.5.1.3). Catalysed by dihydrofolate reductase: C7N77_20185.
  UDP-glucuronate <=> UDP-D-galacturonate (R01385, EC 5.1.3.6). Catalysed by UDP-glucuronate 4-epimerase: C7N77_08320.
  4-Amino-5-hydroxymethyl-2-methylpyrimidine => 4-Amino-2-methyl-5-(phosphooxymethyl)pyrimidine. ATP + 4-Amino-5-hydroxymethyl-2-methylpyrimidine <=> ADP + 4-Amino-2-methyl-5-(phosphooxymethyl)pyrimidine (R03471, EC 2.7.1.49). Catalysed by hydroxymethylpyrimidine kinase / phosphomethylpyrimidine kinase / thiamine-phosphate diphosphorylase: C7N77_02400.
  Enzyme N6-(dihydrolipoyl)lysine <=> Enzyme N6-(lipoyl)lysine. Enzyme N6-(dihydrolipoyl)lysine + NAD+ <=> Enzyme N6-(lipoyl)lysine + NADH + H+ (R07618, EC 1.8.1.4). Catalysed by dihydrolipoyl dehydrogenase: lpdA (C7N77_06445).
  Pyridoxal <=> Pyridoxal phosphate. ATP + Pyridoxal <=> ADP + Pyridoxal phosphate (R00174, EC 2.7.1.35). Catalysed by pyridoxine kinase: C7N77_13480.
  L-Methionine => S-Adenosyl-L-methionine. Orthophosphate + Diphosphate + S-Adenosyl-L-methionine <=> ATP + L-Methionine + H2O (R00177, EC 2.5.1.6). Catalysed by S-adenosylmethionine synthetase: C7N77_19020.
  Nicotinamide => Nicotinate. Nicotinamide + H2O <=> Nicotinate + Ammonia (R01268, EC 3.5.1.19). Catalysed by nicotinamidase/pyrazinamidase: C7N77_04890.
  Nicotinate => Nicotinate D-ribonucleotide. Nicotinate D-ribonucleotide + Diphosphate + ADP + Orthophosphate <=> Nicotinate + 5-Phospho-alpha-D-ribose 1-diphosphate + ATP + H2O + H+ (R01724, EC 6.3.4.21). Catalysed by nicotinate phosphoribosyltransferase: pncB (C7N77_04885).
  Cob(I)alamin => Cobamide coenzyme. ATP + Cob(I)alamin <=> Triphosphate + Cobamide coenzyme (R01492, EC 2.5.1.17). Catalysed by cob(I)alamin adenosyltransferase: C7N77_05000, C7N77_13020.
  Pyridoxine <=> Pyridoxine phosphate. ATP + Pyridoxine <=> ADP + Pyridoxine phosphate (R01909, EC 2.7.1.35). Catalysed by pyridoxine kinase: C7N77_13480.
  3-(4-Hydroxyphenyl)pyruvate => Homogentisate. 3-(4-Hydroxyphenyl)pyruvate + Oxygen <=> Homogentisate + CO2 (R02521, EC 1.13.11.27). Catalysed by 4-hydroxyphenylpyruvate dioxygenase: hppD (C7N77_12340).
  L-Cysteine => [Enzyme]-S-sulfanylcysteine. [Enzyme]-cysteine + L-Cysteine <=> [Enzyme]-S-sulfanylcysteine + L-Alanine (R07460, EC 2.8.1.7). Catalysed by cysteine desulfurase: C7N77_12670.
  7,8-Dihydrobiopterin => Tetrahydrobiopterin. Tetrahydrobiopterin + NADP+ <=> 7,8-Dihydrobiopterin + NADPH + H+ (R11765, EC 1.5.1.3). Catalysed by dihydrofolate reductase: C7N77_20185.
  THF-polyglutamate <=> THF-polyglutamate. ATP + THF-polyglutamate(n) + L-Glutamate <=> ADP + Orthophosphate + THF-polyglutamate(n+1) (R04241, EC 6.3.2.17). Catalysed by dihydrofolate synthase / folylpolyglutamate synthase: C7N77_12140.

Other genes on the map:
  C7N77_12650: SCP2 domain-containing protein [K24843]

Modules complete in this genome:
  Riboflavin biosynthesis, plants and bacteria, GTP => riboflavin/FMN/FAD (M00125)
  Tetrahydrofolate biosynthesis, GTP => THF (M00126)
  Thiamine biosynthesis, prokaryotes, AIR (+ DXP/tyrosine) => TMP/TPP (M00127)
  Adenine ribonucleotide biosynthesis, IMP => ADP,ATP (M00049)
  De novo pyrimidine biosynthesis, glutamine (+ PRPP) => UMP (M00051)
  Pyrimidine ribonucleotide biosynthesis, UMP => UDP/UTP,CDP/CTP (M00052)
  C1-unit interconversion, prokaryotes (M00140)
  NAD biosynthesis, aspartate => quinolinate => NAD (M00115)
  Coenzyme A biosynthesis, pantothenate => CoA (M00120)
  Heme biosynthesis, plants and bacteria, glutamate => heme (M00121)
  Biotin biosynthesis, pimeloyl-ACP/CoA => biotin (M00123)
  Pyridoxal phosphate biosynthesis, erythrose-4P => pyridoxal-P (M00124)
  Siroheme biosynthesis, glutamyl-tRNA => siroheme (M00846)
  Lipoic acid biosynthesis, plants and bacteria, octanoyl-ACP => dihydrolipoyl-E2/H (M00881)
  Molybdenum cofactor biosynthesis, GTP => molybdenum cofactor (M00880)
